One subsystem of 2702.96 (emmamglass/Gardnerella_Pangenome), a genome-scale metabolic model of Gardnerella vaginalis: 6 reactions and 2 genes.
The model file names no subsystems; reactions are grouped by the subsystem or pathway that their identifiers have in BiGG, VMH, KEGG or MetaCyc, so a group may be only a fragment of its pathway.
Gene identifiers with a prefix, such as ton:TON_1169, appear to be sequence matches in KEGG and can belong to other species.

1. Chloroacetic acid halidohydrolase, EC 3.8.1.2, 3.8.1.3
   Chloroacetic acid + H2O ⇌ Cl- + H+ + Glycolate  (cytosol)
   Genes: ton:TON_1169

2. 4-carboxymethylenebut-2-en-4-olide lactonohydrolase, EC 3.1.1.45
   trans-4-Carboxymethylenebut-2-en-4-olide + H2O ⇌ Maleylacetate + H+  (cytosol)
   Genes: llu:AKJ09_01258

3. 4-Carboxymethylenebut-2-en-4-olide lactonohydrolase, EC 3.1.1.45
   4-Carboxymethylenebut-2-en-4-olide + H2O ⇌ H+ + Maleylacetate  (cytosol)
   Genes: llu:AKJ09_01258

4. 4-carboxymethylenebut-2-en-4-olide lactonohydrolase, EC 3.1.1.45
   2,5-Dichloro-carboxymethylenebut-2-en-4-olide + H2O → 2,5-Dichloro-4-oxohex-2-enedioate + H+  (cytosol)
   Genes: llu:AKJ09_01258

5. 2,3,5-trichlorodienelactone lactonohydrolase, EC 3.1.1.45
   2,3,5-Trichlorodienelactone + H2O → 2,3,5-Trichloromaleylacetate + H+  (cytosol)
   Genes: llu:AKJ09_01258

6. Protoanemonin lactonohydrolase, EC 3.1.1.45
   Protoanemonin + H2O ⇌ cis-Acetylacrylate + H+  (cytosol)
   Genes: llu:AKJ09_01258

Genes: ton:TON_1169, llu:AKJ09_01258

Subsystem: Chlorocyclohexane and chlorobenzene degradation